One subsystem of Campylobacter_jejuni_subsp__jejuni_M129_SEED_model (emmamglass/reconstructor), a genome-scale metabolic model of Campylobacter jejuni: 3 reactions and 1 gene.
The model file names no subsystems; reactions are grouped by the subsystem or pathway that their identifiers have in BiGG, VMH, KEGG or MetaCyc, so a group may be only a fragment of its pathway.

1. (S)-Tetrahydrocolumbamine:oxigen oxidoreductase, EC 1.3.3.8
   2 O2 + H+ + Isocorypalmine <=> 2 H2O2 + Columbamine  (cytosol_0)
   Genes: fig|1349827.3.peg.776

2. tetrahydropalmatine:oxygen oxidoreductase, EC 1.3.3.8
   2 O2 + H+ + Tetrahydropalmatine <=> 2 H2O2 + Palmatine  (cytosol_0)
   Genes: fig|1349827.3.peg.776

3. (S)-Tetrahydroberberine:oxigen oxidoreductase, EC 1.3.3.8
   2 O2 + H+ + (S)-Canadine <=> 2 H2O2 + Berberine  (cytosol_0)
   Genes: fig|1349827.3.peg.776

Subsystem: Isoquinoline alkaloid biosynthesis